Organism: Rattus norvegicus
Category: Metabolic

Description:
A triglyceride (TG, triacylglycerol, TAG, or triacylglyceride) is an ester derived from glycerol and three fatty acids. Triglycerides are the main constituents of body fat in humans and other animals, as well as vegetable fat. They are also present in the blood to enable the bidirectional transference of adipose fat and blood glucose from the liver, and are a major component of human skin oils (Wikipedia). De novo biosynthesis of triglycerides is also known as the phosphatidic acid pathway, and it is mainly associated with the liver and adipose tissue. All membrane-localized enzymes are coloured dark green in the image. First, dihydroxyacetone phosphate (or glycerone phosphate) from glycolysis is used by the cytosolic enzyme glycerol-3-phosphate dehydrogenase [NAD(+)] to synthesize sn-glycerol 3-phosphate. Second, the mitochondrial outer membrane enzyme glycerol-3-phosphate acyltransferase esterifies an acyl-group to the sn-1 position of sn-glycerol 3-phosphate to form 1-acyl-sn-glycerol 3-phosphate (lysophosphatidic acid or LPA). The next three steps are localized to the endoplasmic reticulum membrane. The enzyme 1-acyl-sn-glycerol-3-phosphate acyltransferase converts LPA into phosphatidic acid (1,2-diacyl-sn-glycerol 3-phosphate) by esterifying an acyl-group to the sn-2 position of the glycerol backbone. Next, magnesium-dependent phosphatidate phosphatase catalyzes the conversion of phosphatidic acid into diacylglycerol. Last, the enzyme diacylglycerol O-acyltransferase synthesizes triacylglycerol from diacylglycerol and a fatty acyl-CoA.

Proteins:
Glycerol-3-phosphate dehydrogenase [NAD(+)] (Gpd1l, D3ZAP9); Glycerol-3-phosphate acyltransferase 2, mitochondrial (Gpat2, D3ZI76); 1-acylglycerol-3-phosphate O-acyltransferase 1; Lipin 2; Diacylglycerol O-acyltransferase 1 (Dgat1, Q9ERM3)

Metabolites:
Anteisoheneicosanoyl-CoA; Coenzyme A; DG(20:0/a-21:0/0:0); Dihydroxyacetone phosphate; Eicosanoyl-CoA; Glycerol 3-phosphate; Hydrogen Ion; LPA(20:0/0:0); Lauroyl-CoA; NAD; NADH; PA(20:0/a-21:0); Phosphate; TG(20:0/a-21:0/12:0); Water

Reactions:
1. NADH + Dihydroxyacetone phosphate + Hydrogen Ion => NAD + Glycerol 3-phosphate; catalysed by Glycerol-3-phosphate dehydrogenase [NAD(+)], cytoplasmic (Gpd1l)
2. Eicosanoyl-CoA + Glycerol 3-phosphate => Coenzyme A + LPA(20:0/0:0); catalysed by Glycerol-3-phosphate acyltransferase 2, mitochondrial (Gpat2)
3. Transport: LPA(20:0/0:0) [Mitochondrial Outer Membrane] => LPA(20:0/0:0) [Endoplasmic Reticulum Membrane]
4. LPA(20:0/0:0) + Anteisoheneicosanoyl-CoA => Coenzyme A + PA(20:0/a-21:0); catalysed by 1-acylglycerol-3-phosphate O-acyltransferase 1
5. Water + PA(20:0/a-21:0) => DG(20:0/a-21:0/0:0) + Phosphate; catalysed by Lipin 2
6. Lauroyl-CoA + DG(20:0/a-21:0/0:0) => Coenzyme A + TG(20:0/a-21:0/12:0); catalysed by Diacylglycerol O-acyltransferase (Dgat1)

Linked pathways:
Glycolysis via Dihydroxyacetone phosphate

Pathway: De Novo Triacylglycerol Biosynthesis TG(20:0/a-21:0/12:0) (SMP0105624, PW106665)